# Cardiolipin Biosynthesis CL(15:1(11Z)/16:1(11Z)/15:1(9Z)/16:1(9Z)) (SMP0011187, PW012045)

Organism: Saccharomyces cerevisiae
Category: Metabolic

## Summary
The biosynthesis of cardiolipin (CL) begins in the endoplasmic reticulum. Glycerone phosphate interacts with an NADPH resulting in the release of NADP and glycerol 3-phosphate. Glycerol 3-phosphate reacts with glycerol-3-phosphate O-acyltransferase resulting in the release of 1-acyl-sn-glycerol 3-phosphate (lysophosphatidic acid or LysoPA). The resulting compound reacts with an acyl-CoA via lysophosphatidate acyltransferase, resulting in the release of a phosphatidic acid (PA or 1,2-diacyl-sn-glycerol 3-phosphate). Phosphatidic acid is transported to the mitochondrial outer membrane. Once in, it gets transported into the mitochondrial inner membrane. The phosphatidic acid reacts with cytidine triphosphate through a phosphatidate cytidyltransferase resulting in the release of a CDP-diacylglycerol (CDP-DG). The resulting compound reacts with a glycerol 3-phosphate through a CDP-diacylglycerol-glycerol-3-phosphate 3-phosphatidyltransferase resulting in the release of cytidine monophosphate and phosphatidylglycerophosphate (PGP). PGP reacts with phosphatidylglycerophosphatase GEP4 resulting in the release of phosphatidylglycerol (PG). PG reacts with a CDP-DG through a cardiolipin synthase resulting in the release of CL and cytidine monophosphate. Cardiolipin remodelling begins with the removal of an acyl chain to form 1-monolysocardiolipin (1-MLCL) via the lipase Cld1p. This is followed by the enzyme Taz1p transferring an acyl chain from a phospholipid (e.g. phosphatidylcholine) to reform cardiolipin.

## Proteins
Glycerol-3-phosphate O-acyltransferase 2 (GPT2, P36148); Glycerol-3-phosphate O-acyltransferase 1 (SCT1, P32784); acyl-CoA:lyso-phospholipid acyltransferase (ALE1, Q08548); Probable 1-acyl-sn-glycerol-3-phosphate acyltransferase (SLC1, P33333); Lipase 4 (TGL4, P36165); Lysophosphatidic acid:oleoyl-CoA acyltransferase 1 (LOA1, Q06508); Lipase 5 (TGL5, Q12043); CDP-diacylglycerol--glycerol-3-phosphate 3-phosphatidyltransferase (PGS1, P25578); Phosphatidate cytidylyltransferase, mitochondrial (TAM41, P53230); Phosphatidylglycerophosphatase GEP4, mitochondrial (GEP4, P38812); Protein UPS1, mitochondrial (UPS1, Q05776); Mitochondrial distribution and morphology protein 34 (MDM34, P53083); Phosphatidate cytidylyltransferase (CDS1, P38221); Mitochondrial distribution and morphology protein 35 (MDM35, O60200); Maintenance of mitochondrial morphology protein 1 (MMM1, P41800); Mitochondrial distribution and morphology protein 10 (MDM10, P18409); Mitochondrial distribution and morphology protein 12 (MDM12, Q92328); Cardiolipin synthase (CMP-forming) (CRD1, Q07560); lipase Cldp1 (CENPK1137D_3078, N1P9W4); transacylase Taz1p (CENPK1137D_1833, N1NWI7)

## Metabolites
(2E)-Hexadecenoyl-CoA; 1-MLCL(0:0/16:0/16:0/16:0); 1-palmitoylglycerol 3-phosphate; 2-MLCL(16:0/16:0/16:0/0:0); CDP-DG(15:1(11Z)/16:1(11Z)); CDP-DG(15:1(9Z)/16:1(9Z)); CL(15:1(11Z)/16:1(11Z)/15:1(9Z)/16:1(9Z)); Coenzyme A; Cytidine monophosphate; Cytidine triphosphate; Glycerol 3-phosphate; Glycerone phosphate; Hydrogen Ion; NADP; NADPH; PA(15:1(11Z)/16:1(11Z)); PG(15:1(11Z)/16:1(11Z)); PGP(15:1(11Z)/16:1(11Z)); Palmityl-CoA; Phosphate; Pyrophosphate; Water

## Reactions
1. Hydrogen Ion + Glycerone phosphate + NADPH => NADP + Glycerol 3-phosphate
2. (2E)-Hexadecenoyl-CoA + Glycerol 3-phosphate => Coenzyme A + 1-palmitoylglycerol 3-phosphate; catalyst: Glycerol-3-phosphate O-acyltransferase (GPT2, SCT1)
3. Palmityl-CoA + 1-palmitoylglycerol 3-phosphate => Coenzyme A + PA(15:1(11Z)/16:1(11Z)); catalyst: oleoyl-CoA: lysophosphatidate acyltransferase (LOA1, ALE1, TGL4, SLC1, TGL5)
4. Transport: PA(15:1(11Z)/16:1(11Z)) [Mitochondrial Outer Membrane] => PA(15:1(11Z)/16:1(11Z)) [Inner Membrane]; transporter: Ups1/Mdm35p heterodimer (UPS1, MDM35)
5. Transport: PA(15:1(11Z)/16:1(11Z)) [Endoplasmic Reticulum] => PA(15:1(11Z)/16:1(11Z)) [Mitochondrial Outer Membrane]; transporter: ERMES COMPLEX (MMM1, MDM12, MDM10, MDM34)
6. Cytidine triphosphate + Hydrogen Ion + PA(15:1(11Z)/16:1(11Z)) => CDP-DG(15:1(11Z)/16:1(11Z)) + Pyrophosphate; catalyst: Phosphatidate cytidylyltransferase (CDS1, TAM41); EC 2.7.7.41
7. CDP-DG(15:1(11Z)/16:1(11Z)) + Glycerol 3-phosphate => Cytidine monophosphate + Hydrogen Ion + PGP(15:1(11Z)/16:1(11Z)); catalyst: CDP-diacylglycerol--glycerol-3-phosphate 3-phosphatidyltransferase (PGS1); EC 2.7.8.5
8. Water + PGP(15:1(11Z)/16:1(11Z)) => PG(15:1(11Z)/16:1(11Z)) + Phosphate; catalyst: Phosphatidylglycerophosphatase GEP4, mitochondrial (GEP4); EC 3.1.3.27
9. PG(15:1(11Z)/16:1(11Z)) + CDP-DG(15:1(9Z)/16:1(9Z)) => Cytidine monophosphate + CL(15:1(11Z)/16:1(11Z)/15:1(9Z)/16:1(9Z)) + Hydrogen Ion; catalyst: Cardiolipin synthase (CMP-forming) (CRD1); EC 2.7.8.41
10. CL(15:1(11Z)/16:1(11Z)/15:1(9Z)/16:1(9Z)) => CL(15:1(11Z)/16:1(11Z)/15:1(9Z)/16:1(9Z)) (the change is not specified)
11. CL(15:1(11Z)/16:1(11Z)/15:1(9Z)/16:1(9Z)) => 1-MLCL(0:0/16:0/16:0/16:0); catalyst: lipase Cldp1 (CENPK1137D_3078)
12. 1-MLCL(0:0/16:0/16:0/16:0) => 2-MLCL(16:0/16:0/16:0/0:0)
13. 2-MLCL(16:0/16:0/16:0/0:0) => 2-MLCL(16:0/16:0/16:0/0:0) (the change is not specified)
14. 2-MLCL(16:0/16:0/16:0/0:0) => CL(15:1(11Z)/16:1(11Z)/15:1(9Z)/16:1(9Z)); catalyst: transacylase Taz1p (CENPK1137D_1833)